Cardiolipin Biosynthesis CL(22:5(7Z,10Z,13Z,16Z,19Z)/22:5(7Z,10Z,13Z,16Z,19Z)/22:6(4Z,7Z,10Z,13Z,16Z,19Z)/18:0) (SMP0030138, PW031016)

Organism: Homo sapiens
Category: Metabolite Pathway / Metabolic

Description
Cardiolipin (CL) is an important component of the inner mitochondrial membrane where it constitutes about 20% of the total lipid composition. It is essential for the optimal function of numerous enzymes that are involved in mitochondrial energy metabolism. (Wikipedia) Cardiolipin biosynthesis occurs mainly in the mitochondria, but there also exists an alternative synthesis route for CDP-diacylglycerol that takes place in the endoplasmic reticulum. This second route may supplement this pathway. All membrane-localized enzymes are coloured dark green in the image. First, dihydroxyacetone phosphate (or glycerone phosphate) from glycolysis is used by the cytosolic enzyme glycerol-3-phosphate dehydrogenase [NAD(+)] to synthesize sn-glycerol 3-phosphate. Second, the mitochondrial outer membrane enzyme glycerol-3-phosphate acyltransferase esterifies an acyl-group to the sn-1 position of sn-glycerol 3-phosphate to form 1-acyl-sn-glycerol 3-phosphate (lysophosphatidic acid or LPA). Third, the enzyme 1-acyl-sn-glycerol-3-phosphate acyltransferase converts LPA into phosphatidic acid (PA or 1,2-diacyl-sn-glycerol 3-phosphate) by esterifying an acyl-group to the sn-2 position of the glycerol backbone. PA is then transferred to the inner mitochondrial membrane to continue cardiolipin synthesis. Fourth, magnesium-dependent phosphatidate cytidylyltransferase catalyzes the conversion of PA into CDP-diacylglycerol. Fifth, CDP-diacylglycerol--glycerol-3-phosphate 3-phosphatidyltransferase synthesizes phosphatidylglycerophosphate (PGP). Sixth, phosphatidylglycerophosphatase and protein-tyrosine phosphatase dephosphorylates PGP to form phosphatidylglycerol (PG). Last, cardiolipin synthase catalyzes the synthesis of cardiolipin by transferring a phosphatidyl group from a second CDP-diacylglycerol to PG. It requires a divalent metal cation cofactor.

Proteins
Phosphatidate cytidylyltransferase 2 (CDS2, O95674); Cardiolipin synthase (CRLS1, Q9UJA2); CDP-diacylglycerol--glycerol-3-phosphate 3-phosphatidyltransferase, mitochondrial (PGS1, Q32NB8); Glycerol-3-phosphate acyltransferase 1, mitochondrial (GPAM, Q9HCL2); Glycerol-3-phosphate dehydrogenase [NAD(+)], cytoplasmic (GPD1, P21695); Phosphatidylglycerophosphatase and protein-tyrosine phosphatase 1 (PTPMT1, Q8WUK0); 1-acyl-sn-glycerol-3-phosphate acyltransferase epsilon (AGPAT5, Q9NUQ2)

Metabolites
CDP-DG(22:5(7Z,10Z,13Z,16Z,19Z)/22:5(7Z,10Z,13Z,16Z,19Z)); CDP-DG(22:6(4Z,7Z,10Z,13Z,16Z,19Z)/18:0); CL(22:5(7Z,10Z,13Z,16Z,19Z)/22:5(7Z,10Z,13Z,16Z,19Z)/22:6(4Z,7Z,10Z,13Z,16Z,19Z)/18:0); Clupanodonoyl-CoA; Coenzyme A; Cytidine monophosphate; Cytidine triphosphate; Dihydroxyacetone phosphate; Glycerol 3-phosphate; Hydrogen Ion; LPA(22:5(7Z,10Z,13Z,16Z,19Z)/0:0); NAD; NADH; PA(22:5(7Z,10Z,13Z,16Z,19Z)/22:5(7Z,10Z,13Z,16Z,19Z)); PG(22:5(7Z,10Z,13Z,16Z,19Z)/22:5(7Z,10Z,13Z,16Z,19Z)); PGP(22:5(7Z,10Z,13Z,16Z,19Z)/22:5(7Z,10Z,13Z,16Z,19Z)); Phosphate; Pyrophosphate; Water

Reactions and transport
1. NADH + Dihydroxyacetone phosphate + Hydrogen Ion => NAD + Glycerol 3-phosphate; catalyst: Glycerol-3-phosphate dehydrogenase [NAD(+)], cytoplasmic (GPD1)
2. Clupanodonoyl-CoA + Glycerol 3-phosphate => Coenzyme A + LPA(22:5(7Z,10Z,13Z,16Z,19Z)/0:0); catalyst: Glycerol-3-phosphate acyltransferase 1, mitochondrial (GPAM)
3. Clupanodonoyl-CoA + LPA(22:5(7Z,10Z,13Z,16Z,19Z)/0:0) => Coenzyme A + PA(22:5(7Z,10Z,13Z,16Z,19Z)/22:5(7Z,10Z,13Z,16Z,19Z)); catalyst: 1-acyl-sn-glycerol-3-phosphate acyltransferase epsilon (AGPAT5)
4. Cytidine triphosphate + PA(22:5(7Z,10Z,13Z,16Z,19Z)/22:5(7Z,10Z,13Z,16Z,19Z)) => CDP-DG(22:5(7Z,10Z,13Z,16Z,19Z)/22:5(7Z,10Z,13Z,16Z,19Z)) + Pyrophosphate; catalyst: Phosphatidate cytidylyltransferase 2 (CDS2); EC 2.7.7.41
5. CDP-DG(22:5(7Z,10Z,13Z,16Z,19Z)/22:5(7Z,10Z,13Z,16Z,19Z)) + Glycerol 3-phosphate => Cytidine monophosphate + PGP(22:5(7Z,10Z,13Z,16Z,19Z)/22:5(7Z,10Z,13Z,16Z,19Z)); catalyst: CDP-diacylglycerol--glycerol-3-phosphate 3-phosphatidyltransferase, mitochondrial (PGS1); EC 2.7.8.5
6. Water + PGP(22:5(7Z,10Z,13Z,16Z,19Z)/22:5(7Z,10Z,13Z,16Z,19Z)) => PG(22:5(7Z,10Z,13Z,16Z,19Z)/22:5(7Z,10Z,13Z,16Z,19Z)) + Phosphate; catalyst: Phosphatidylglycerophosphatase and protein-tyrosine phosphatase 1 (PTPMT1)
7. PG(22:5(7Z,10Z,13Z,16Z,19Z)/22:5(7Z,10Z,13Z,16Z,19Z)) + CDP-DG(22:6(4Z,7Z,10Z,13Z,16Z,19Z)/18:0) => Cytidine monophosphate + CL(22:5(7Z,10Z,13Z,16Z,19Z)/22:5(7Z,10Z,13Z,16Z,19Z)/22:6(4Z,7Z,10Z,13Z,16Z,19Z)/18:0); catalyst: Cardiolipin synthase (CRLS1)

Linked pathways
Glycolysis via Dihydroxyacetone phosphate

References
PMID 16678169, PMID 21173190, PMID 22409430, PMID 18238778, PMID 16460752, PMID 24549054, PMID 7772607, PMID 14702039, PMID 17974005